Homo sapiens (SystemsBioinformatics/ecmtool): genome-scale metabolic model of Homo sapiens
File iAB_RBC_283_test.xml in the GitHub repository SystemsBioinformatics/ecmtool.
This is a metabolism model of Homo sapiens in SBML format.
Redistribution and use of any part of this model from BiGG Models knowledge-base, with or without modification, are permitted provided that the following conditions are met: Redistributions of this SBML file must retain the above copyright notice, this list of conditions and the following disclaimer. Redistributions in a different form must reproduce the above copyright notice, this list of conditions and the following disclaimer in the documentation and/or other materials provided with the distribution. This model is distributed in the hope that it will be useful, but WITHOUT ANY WARRANTY; without even the implied warranty of MERCHANTABILITY or FITNESS FOR A PARTICULAR PURPOSE.
Redistributions of this SBML file must retain the above copyright notice, this list of conditions and the following disclaimer.
Redistributions in a different form must reproduce the above copyright notice, this list of conditions and the following disclaimer in the documentation and/or other materials provided with the distribution.
For specific licensing terms about this particular model and regulations of commercial use, see this model in BiGG Models knowledge-base.

The model has 469 reactions, 342 metabolites and 347 genes. Metabolites by compartment: cytosol 266, extracellular space 76.

Subsystems (reactions, genes):
- Exchange and demand reactions: 99, 0
- Transport, Extracellular: 76, 41
- Glycerophospholipid Metabolism: 67, 39
- Inositol Phosphate Metabolism: 40, 8
- Nucleotides: 19, 51
- Diacylglycerol Synthesis: 17, 10
- Glycolysis/Gluconeogenesis: 15, 23
- NAD Metabolism: 11, 7
- Pentose Phosphate Pathway: 10, 10
- Aminosugar Metabolism: 9, 10
- Fructose and Mannose Metabolism: 8, 18
- Vitamin B6 Metabolism: 8, 4
- Heme Biosynthesis: 7, 6
- Pentose and Glucuronate Interconversions: 7, 3
- Galactose metabolism: 6, 6
- Methionine Salvage: 5, 3
- Carnitine shuttle: 5, 2
- Glutathione Metabolism: 5, 9
- Riboflavin Metabolism: 4, 4
- Purine Catabolism: 4, 3
- Urea cycle/amino group metabolism: 4, 4
- Fatty acid activation: 4, 1
- Pyruvate Metabolism: 4, 3
- Thiamine Metabolism: 4, 2
- Salvage Pathway: 3, 2
- Methionine Metabolism: 3, 4
- Heme Degradation: 3, 5
- Tyrosine metabolism: 3, 2
- Citric Acid Cycle: 3, 3
- Arginine and Proline Metabolism: 2, 2
- Reactions with no subsystem: 2, 1
- Glutamate metabolism: 2, 2
- Pyrimidine Biosynthesis: 2, 1
- ROS Detoxification: 1, 1
- Ascorbate and Aldarate Metabolism: 1, 0
- Miscellaneous: 1, 3
- Eicosanoid Metabolism: 1, 1
- Pyrimidine Catabolism: 1, 1
- Phenylalanine metabolism: 1, 1
- Oxidative Phosphorylation: 1, 1
- Starch and Sucrose Metabolism: 1, 1